output_orthofinder_from_HS (PaulineGHG/aucomana): L-arginine degradation II (AST pathway)
Organism: an organism or community that the file does not name
5 reactions and 5 genes.

1. arginine N-succinyltransferase (ARGININE-N-SUCCINYLTRANSFERASE-RXN)
   L-arginine + succinyl-CoA → H+ + N2-succinyl-L-arginine + coenzyme A  (cytosol)
   Genes: EC042_1912

2. succinylarginine dihydrolase (SUCCARGDIHYDRO-RXN)
   2 H+ + N2-succinyl-L-arginine + 2 H2O → 2 ammonium + N2-succinyl-L-ornithine + CO2  (cytosol)
   Genes: EC042_1910

3. succinylornithine transaminase (SUCCORNTRANSAM-RXN)
   N2-succinyl-L-ornithine + 2-oxoglutarate ⇌ L-glutamate + N2-succinyl-L-glutamate 5-semialdehyde  (cytosol)
   Genes: EC042_1913

4. succinylglutamic semialdehyde dehydrogenase (SUCCGLUALDDEHYD-RXN)
   N2-succinyl-L-glutamate 5-semialdehyde + NAD+ + H2O → N2-succinylglutamate + NADH + 2 H+  (cytosol)
   Genes: EC042_1911

5. succinylglutamate desuccinylase (SUCCGLUDESUCC-RXN)
   N2-succinylglutamate + H2O → L-glutamate + succinate  (cytosol)
   Genes: EC042_1909

Genes: EC042_1912, EC042_1910, EC042_1911, EC042_1909, EC042_1913